Caprolactam degradation in Salmonella enterica subsp. enterica serovar Typhi str. CT18
Subsystem of Path2Models BMID000000141741, a genome-scale metabolic model of Salmonella enterica subsp. enterica serovar Typhi str. CT18. It holds 2 reactions and 2 genes.
The model assigns no subsystems; reactions are grouped by the KEGG pathway of their KEGG reaction, so a group may be only a fragment of its pathway. Arrows are two-way because the pipeline did not curate directions.

- H(+) + NADH(2-) + 3-oxoadipyl-CoA(5-) <-> 3-hydroxyadipyl-CoA + NAD(+) in the intracellular. (S)-3-hydroxyacyl-CoA:NAD+ oxidoreductase (EC 1.1.1.157, 1.1.1.35), encoded by STY2620 or STY3577.
- H2O + 2,3-didehydroadipoyl-CoA <-> 3-hydroxyadipyl-CoA in the intracellular. (3S)-3-hydroxyacyl-CoA hydro-lyase (EC 4.2.1.17), encoded by STY2620 or STY3577.

Genes: STY2620, STY3577